One subsystem of C_acetobutylicum (DriesClose/Validation-PaRMMoSaHN), a genome-scale metabolic model of an organism or community that the file does not name: 3 reactions and 1 gene.

- H+ + NADH + Maleylacetate → NAD + 3-Oxoadipate in the cytosol. 3-oxoadipate:NAD+ oxidoreductase (EC 1.3.1.32), encoded by BCPNCO_18690. KEGG R02988; MetaNetX MNXR107871.
- H+ + NADPH + Maleylacetate → NADP + 3-Oxoadipate in the cytosol. 3-oxoadipate:NADP+ oxidoreductase (EC 1.3.1.32), encoded by BCPNCO_18690. KEGG R02989; MetaNetX MNXR107872.
- H+ + NADH + 5-Methylmaleylacetate → NAD + 2-Methyl-3-oxoadipate in the cytosol. maleylacetate reductase (EC 1.3.1.32), encoded by BCPNCO_18690.

Subsystem: gamma-resorcylate degradation I